One subsystem of SRR22360819_bin.4 (ParkinsonLab/Chicken_microbiome), a genome-scale metabolic model of an organism or community that the file does not name: 7 reactions and 3 genes.

reaction | equation | compartment | EC | gene rule | PMID
L-Glutamine amidohydrolase | H2O + L-Glutamine -> NH3 + L-Glutamate | cytosol | 6.3.5.5, 2.7.2.9 | - | -
hydrogen-carbonate:L-glutamine amido-ligase (ADP-forming, carbamate-phosphorylating) | H2O + 2 ATP + L-Glutamine + H2CO3 -> 2 H+ + 2 ADP + Phosphate + L-Glutamate + Carbamoylphosphate | cytosol | 6.3.5.5, 2.7.2.9 | - | -
Orotidine-5'-phosphate:diphosphate phospho-alpha-D-ribosyl-transferase | PRPP + Orotate -> H+ + PPi + Orotidylic acid | cytosol | 2.4.2.10 | k141_24599_2139_2786 | -
orotidine-5'-phosphate carboxy-lyase (UMP-forming) | H+ + Orotidylic acid -> CO2 + UMP | cytosol | 4.1.1.23 | k141_36887_2291_3079 | -
(S)-Dihydroorotate amidohydrolase | H2O + S-Dihydroorotate <-> H+ + N-Carbamoyl-L-aspartate | cytosol | 3.5.2.3 | k141_36887_585_1841 | -
rxn07456 | 2 ATP + NH3 + H2CO3 -> 2 H+ + 2 ADP + Phosphate + Carbamoylphosphate | cytosol | 6.3.5.5, 2.7.2.9 | - | -
5-fluorouridine monophosphate:diphosphate phospho-alpha-D-ribosyl-transferase | PRPP + 5-FU -> PPi + 5-Fluorouridine monophosphate | cytosol | 2.4.2.10 | k141_24599_2139_2786 | -

Genes: k141_36887_2291_3079, k141_24599_2139_2786, k141_36887_585_1841

Subsystem: UMP biosynthesis II